Oryza_sativa_SEED_model (rtsantos3/RiceMM): itaconate biosynthesis I
Organism: Oryza sativa
3 reactions.
The model file names no subsystems; reactions are grouped by the subsystem or pathway that their identifiers have in BiGG, VMH, KEGG or MetaCyc, so a group may be only a fragment of its pathway.

1. CisAconEquiv (rxn30639_d0)
   cis-Aconitate [stroma_0] <=> cis-Aconitate [cytosol_0]
   Genes: unknown gene

2. CisAconEquiv (rxn30639_m0)
   cis-Aconitate [mitochondria_0] <=> cis-Aconitate [cytosol_0]
   Genes: unknown gene

3. CisAconEquiv (rxn30639_x0)
   cis-Aconitate [peroxisome_0] <=> cis-Aconitate [cytosol_0]
   Genes: unknown gene